One subsystem of 1807756.0 (lanl/friendlyNets), a genome-scale metabolic model of Bacteroidales bacterium H8: 9 reactions and 5 genes.
The model file names no subsystems; reactions are grouped by the subsystem or pathway that their identifiers have in BiGG, VMH, KEGG or MetaCyc, so a group may be only a fragment of its pathway.

- D-Ribulose5-phosphate -> Formate + 3-4-dihydroxy-2-butanone4-phosphate + H+ in the cytosol. D-ribulose 5-phosphate formate-lyase (L-3,4-dihydroxybutan-2-one 4-phosphate-forming) (EC 4.1.99.12), encoded by MDA3822822.1.
- 4--1-D-Ribitylamino-5-aminouracil + 3-4-dihydroxy-2-butanone4-phosphate -> 6-7-Dimethyl-8--1-D-ribityllumazine + 2 H2O + Phosphate + H+ in the cytosol. 5-amino-6-(D-ribitylamino)uracil butanedionetransferase (EC 2.5.1.78), encoded by MDA3821635.1.
- H+ + 2 6-7-Dimethyl-8--1-D-ribityllumazine -> Riboflavin + 4--1-D-Ribitylamino-5-aminouracil in the cytosol. 6,7-Dimethyl-8-(1-D-ribityl)lumazine:6,7-dimethyl-8-(1-D-ribityl)lumazine 2,3-butanediyltransferase (EC 2.5.1.9), encoded by MDA3821530.1.
- Riboflavin + ATP -> FMN + ADP + H+ in the cytosol. ATP:riboflavin 5'-phosphotransferase (EC 2.7.1.26), encoded by MDA3823394.1.
- ATP + FMN -> PPi + FAD in the cytosol. ATP:FMN adenylyltransferase (EC 2.7.7.2), encoded by MDA3823394.1.
- 3 H2O + GTP -> 2,5-Diamino-6-(5'-phosphoribosylamino)-4-pyrimidineone + PPi + Formate + 3 H+ in the cytosol. GTP 7,8-8,9-dihydrolase (diphosphate-forming) (EC 3.5.4.25), encoded by MDA3822822.1.
- H2O + H+ + 2,5-Diamino-6-(5'-phosphoribosylamino)-4-pyrimidineone -> 5-Amino-6--5-phosphoribosylaminouracil + NH3 in the cytosol. 2,5-Diamino-6-hydroxy-4-(5-phosphoribosylamino)-pyrimidine 2-aminohydrolase (EC 3.5.4.26), encoded by MDA3821967.1.
- 5-Amino-6--5-phosphoribitylaminouracil + NADP <-> NADPH + H+ + 5-Amino-6--5-phosphoribosylaminouracil in the cytosol. 5-amino-6-(5-phosphoribitylamino)uracil:NADP+ 1'-oxidoreductase (EC 1.1.1.193), encoded by MDA3821967.1.
- 2,5-diamino-6-ribitylamino-4(3H)-pyrimidinone 5'-phosphate + H2O + H+ -> NH3 + 5-Amino-6--5-phosphoribitylaminouracil in the cytosol. 2,5-diamino-6-ribitylamino-4(3H)-pyrimidinone 5'-phosphate deaminase (EC 3.5.4.-), encoded by MDA3821967.1.

Genes: MDA3822822.1, MDA3823394.1, MDA3821635.1, MDA3821530.1, MDA3821967.1

Subsystem: Riboflavin metabolism